Aminobenzoate degradation in an organism or community that the file does not name
Subsystem of HOT1A3_annotate_genome_gapfill_model_SEED_model (wosnat/HOT1A3-model), a genome-scale metabolic model of an organism or community that the file does not name. It holds 4 reactions and 6 genes.
The model file names no subsystems; reactions are grouped by the subsystem or pathway that their identifiers have in BiGG, VMH, KEGG or MetaCyc, so a group may be only a fragment of its pathway.

1. Acylamide aminohydrolase, EC 3.5.1.4
   H2O + Benzamide => NH3 + Benzoate  (cytosol_0)
   Genes: ACZ81_RS18160

2. rxn07544, EC 5.4.99.-
   o-Hydroxylaminobenzoate <=> 3-Hydroxyanthranilate  (cytosol_0)
   Genes: ACZ81_RS12295

3. 4-Nitrophenyl phosphate phosphohydrolase, EC 3.1.3.1, 3.1.3.2, 3.1.3.41
   H2O + 4-Nitrophenyl phosphate => Phosphate + PNP  (cytosol_0)
   Genes: ACZ81_RS14895 or ACZ81_RS11835 or ACZ81_RS13675

4. 4 hydroxybenzoate carboxy lyase phenol forming, EC 4.1.1.61
   H+ + 4-Hydroxybenzoate => CO2 + Phenol  (cytosol_0)
   Genes: ACZ81_RS02180